Mada85 (Talon-Jost/SynCom): hydrogen sulfide biosynthesis II (mammalian)
Organism: an organism or community that the file does not name
8 reactions and 8 genes.

reaction | equation | compartment | EC | gene rule | PMID
rxn00949_c0: L-homocysteine hydrogen-sulfide-lyase (deaminating; 2-oxobutanoate-forming) | H2O + Homocysteine => H+ + NH3 + 2-Oxobutyrate + H2S | cytosol | 4.4.1.2 | gnl_DSMZ_unitig_0_quiver_consensus_1164938_1166224 or gnl_DSMZ_unitig_0_quiver_consensus_1932070_1930985 or gnl_DSMZ_unitig_0_quiver_consensus_2573327_2572200 | -
rxn05909_c0: L-serine hydro-lyase (adding hydrogen sulfide, L-cysteine-forming) | H+ + L-Serine + H2S <=> H2O + L-Cysteine | cytosol | 4.2.1.22, 4.2.1.21 | gnl_DSMZ_unitig_0_quiver_consensus_2574755_2573382 | -
rxn00566_c0: L-Cysteine hydrogen-sulfide-lyase (deaminating; pyruvate-forming) | H2O + L-Cysteine => H+ + Pyruvate + NH3 + H2S | cytosol | 4.4.1.1, 4.2.1.15 | gnl_DSMZ_unitig_0_quiver_consensus_1164917_1166221 or gnl_DSMZ_unitig_0_quiver_consensus_1931995_1930985 or gnl_DSMZ_unitig_0_quiver_consensus_2573318_2572194 or gnl_DSMZ_unitig_0_quiver_consensus_966678_965632 | -
rxn14246_c0: L-homocysteine hydrogen-sulfide-lyase | Homocysteine <=> H+ + H2S + 2-Aminobut-2-enoate | cytosol | 4.4.1.2 | gnl_DSMZ_unitig_0_quiver_consensus_1164938_1166224 or gnl_DSMZ_unitig_0_quiver_consensus_1932070_1930985 or gnl_DSMZ_unitig_0_quiver_consensus_2573327_2572200 | -
rxn14167_c0: 2-Aminobut-2-enoate aminohydrolase (spontaneous) | H2O + 2-Aminobut-2-enoate => NH3 + 2-Oxobutyrate | cytosol | 4.4.1.1, 4.2.1.15 | gnl_DSMZ_unitig_0_quiver_consensus_1164938_1166224 or gnl_DSMZ_unitig_0_quiver_consensus_1931995_1930985 or gnl_DSMZ_unitig_0_quiver_consensus_2573318_2572194 | -
rxn00953_c0: L-Serine hydro-lyase (adding homocysteine) | L-Serine + Homocysteine <=> H2O + Cystathionine | cytosol | 4.2.1.22, 4.2.1.21 | gnl_DSMZ_unitig_0_quiver_consensus_2574755_2573382 | -
rxn03380_c0: L-Serine hydro-lyase (adding homocysteine) | L-Serine + Selenohomocysteine <=> H2O + Selenocystathionine | cytosol | 4.2.1.22, 4.2.1.21 | gnl_DSMZ_unitig_0_quiver_consensus_2574755_2573382 | -
rxn15167_c0: L-serine hydro-lyase (adding homocysteine; L-cystathionine-forming) | L-Serine + Homocysteine <=> H2O + (2R)-2-azaniumyl-4-{[(2R)-2-azaniumyl-2-carboxylatoethyl]sulfanyl}butanoate | cytosol | 4.2.1.22, 4.2.1.21 | gnl_DSMZ_unitig_0_quiver_consensus_2574755_2573382 | -

Genes: gnl_DSMZ_unitig_0_quiver_consensus_1164917_1166221, gnl_DSMZ_unitig_0_quiver_consensus_1931995_1930985, gnl_DSMZ_unitig_0_quiver_consensus_2573318_2572194, gnl_DSMZ_unitig_0_quiver_consensus_966678_965632, gnl_DSMZ_unitig_0_quiver_consensus_1164938_1166224, gnl_DSMZ_unitig_0_quiver_consensus_1932070_1930985, gnl_DSMZ_unitig_0_quiver_consensus_2573327_2572200, gnl_DSMZ_unitig_0_quiver_consensus_2574755_2573382